2702.481 (emmamglass/bacterialvaginosis_interactions), a genome-scale metabolic model of Gardnerella vaginalis: subsystems with one or two reactions
The model file names no subsystems; reactions are grouped by the subsystem or pathway that their identifiers have in BiGG, VMH, KEGG or MetaCyc, so a group may be only a fragment of its pathway.
Identifiers like lagg:B0E33_10030 are KEGG genes, often of other species, which seem to stand in for this genome's matching genes.

Styrene degradation
1. Acrylamidase (rxn38278_c), EC 3.5.1.4
   Acrylamide + H2O -> NH3 + Acrylate  (cytosol)
   Genes: lagg:B0E33_10030

Tryptophan metabolism
1. Indole Acetamide Hydrolase (rxn38702_c), EC 3.5.1.4
   Indole-3-acetamide + H2O -> Indoleacetate + NH3  (cytosol)
   Genes: lagg:B0E33_10030
2. Acetyl-CoA:aralkylamine N-acetyltransferase (rxn02084_c), EC 2.3.1.87
   Serotonin + Acetyl-CoA -> N-Acetylserotonin + CoA + H+  (cytosol)
   Genes: sff:FOB90_08355

Methane metabolism
1. carbon-monoxide,water:ferredoxin oxidoreductase (rxn33380_c), EC 1.2.7.4
   Reducedferredoxin + CO2 + 3 H+ <-> CO + Oxidizedferredoxin + H2O  (cytosol)
   Genes: cthm:CFE_0172
2. Fructose-Bisphosphate Aldolase, Putative (rxn31335_c), EC 4.1.2.13
   Glycerone-phosphate + Glyceraldehyde3-phosphate <-> D-fructose-1,6-bisphosphate  (cytosol)
   Genes: gvg:HMPREF0421_20056

molybdenum cofactor biosynthesis
1. Adenylyl-Molybdopterin:Molybdate Molybdate Transferase (Amp-Forming) (rxn16583_c), EC 2.10.1.1
   Molybdate + 5'-O-{[({[(5aR,8R,9aR)-2-amino-4-oxo-6-sulfanyl-7-sulfido-3,5,5a,8,9a,10-hexahydro-4H-pyrano[3,2-g]pteridin-8-yl]methoxy}phosphinato)oxy]phosphinato}adenosine + H+ <-> Mo-molybdopterin + H2O + AMP  (cytosol)
   Genes: aai:AARI_04680 or iva:Isova_2221

Glycosphingolipid biosynthesis - ganglio series
1. N-Acetyl-D-galactosaminyl-(N-acetylneuraminyl)-D-galactosyl-D- glucosylceramide N-acetylhexosaminohydrolase (rxn15478_c), EC 3.2.1.52
   GM2 + H2O <-> N-Acetyl-beta-D-galactosamine + GM3  (cytosol)
   Genes: acel:acsn021_26320 or vig:BKP57_05100 or gdj:Gdia_1396

cyanate degradation
1. Carbonic acid hydro-lyase (rxn37640_c), EC 4.2.1.1
   H+ + H2CO3 <-> H2O + CO2  (cytosol)
   Genes: gvh:HMPREF9231_0030

Cyanoamino acid metabolism
1. (R)-Prunasin beta-D-glucohydrolase (rxn15343_c), EC 3.2.1.118
   H2O + (R)-Prunasin <-> Mandelonitrile + ALPHA-D-GLUCOSE  (cytosol)
   Genes: noa:BKM31_32915
2. amygdalin beta-glucosidase (rxn15387_c), EC 3.2.1.117
   (R)-Prunasin + ALPHA-D-GLUCOSE <-> (R)-Amygdalin + H2O  (cytosol)
   Genes: noa:BKM31_32915

Phenylpropanoid biosynthesis
1. Beta-D-Glucosyl-2-Coumarinate Glucohydrolase (rxn33569_c), EC 3.2.1.21
   beta-D-Glucosyl-2-coumarinate + H2O <-> beta-D-Glucose + 2-Coumarinate  (cytosol)
   Genes: noa:BKM31_32915

Biosynthesis of ansamycins
1. 1-deoxy-1-imino-D-erythrose 4-phosphate synthase (rxn38499_c), EC 2.2.1.1
   Aminofructose 6-phosphate + ribose-5-phosphate <-> Iminoerythrose 4-phosphate + Sedoheptulose7-phosphate  (cytosol)
   Genes: gva:HMPREF0424_0902 or apv:Apar_0129

D-Alanine metabolism
1. ALAR (rxn38030_c), EC 5.1.1.1
   L-Alanine <-> D-Alanine  (cytosol)
   Genes: rrs:RoseRS_2559 or gvg:HMPREF0421_20911
2. ALAALAr (rxn38070_c), EC 6.3.2.4
   ATP + 2 D-Alanine -> Ala-Ala + ADP + Phosphate + H+  (cytosol)
   Genes: gvh:HMPREF9231_1243

Synthesis and degradation of ketone bodies
1. Hydroxymethylglutaryl Coa Synthase, Mitochondrial (rxn30395_c), EC 2.3.3.10, 4.1.3.5
   Acetoacetyl-CoA + H2O + Acetyl-CoA -> HMG-CoA + CoA + H+  (cytosol)
   Genes: gvh:HMPREF9231_0430

Histidine metabolism
1. 5-Amino-2-oxopentanoate:2-oxoglutarate aminotransferase (rxn38148_c), EC 2.6.1.9
   imidazole acetol-phosphate + L-Glutamate <-> L-histidinol-phosphate + 2-Oxoglutarate  (cytosol)
   Genes: gvh:HMPREF9231_0222

enterobacterial common antigen biosynthesis
1. Udp-N-Acetyl-D-Glucosamine:Undecaprenyl-Phosphate N-Acetyl-D-Glucosamine Phosphotransferase (rxn08040_c), EC 2.7.8.33
   Undecaprenylphosphate + UDP-N-acetylglucosamine <-> UMP + Undecaprenyl diphospho N-acetyl-glucosamine  (cytosol)
   Genes: gvg:HMPREF0421_20944

Fatty Acid Degradation
1. Acetyl-Coa C-Acyltransferase, Putative / 3-Ketoacyl-Coa Thiolase, Putative (rxn31210_c), EC 2.3.1.9
   2 Acetyl-CoA <-> CoA + Acetoacetyl-CoA  (cytosol)
   Genes: gvh:HMPREF9231_0432
2. primary_alcohol:NAD+ oxidoreductase (rxn05871_c), EC 1.1.1.1, 1.1.1.71
   1-Alcohol + NAD <-> RCHO + NADH + H+  (cytosol)
   Genes: gvh:HMPREF9231_0240 or gvg:HMPREF0421_20841

Fatty acid elongation
1. Acetyl-Coa C-Acyltransferase, Putative / 3-Ketoacyl-Coa Thiolase, Putative (rxn19980_c), EC 2.3.1.16, 2.3.1.9
   Butyryl-CoA + Acetyl-CoA <-> 3-Oxohexanoyl-CoA + CoA  (cytosol)
   Genes: gvh:HMPREF9231_0432

Biotin metabolism
1. Biotin:CoA ligase (AMP-forming) (rxn00792_c), EC 6.2.1.11, 6.3.4.10, 6.3.4.11
   BIOT + ATP -> Biotinyl-5-AMP + PPi  (cytosol)
   Genes: gvh:HMPREF9231_1192 or dga:DEGR_01000
2. Biotinyl-5'-AMP:apo-[carboxylase] ligase (AMP-forming) (rxn06864_c), EC 6.3.4.10, 6.3.4.11, 6.3.4.15
   Apo-[carboxylase] + Biotinyl-5-AMP <-> AMP + 2 H+ + Holo-[carboxylase]  (cytosol)
   Genes: gvh:HMPREF9231_1192 or dga:DEGR_01000

Ascorbate and aldarate metabolism
1. rxn07486 (rxn07486_c), EC 2.7.1.69
   L-Ascorbate + Protein N-pros-phosphohistidine <-> L-Ascorbate 6-phosphate + Protein histidine  (cytosol)
   Genes: gvh:HMPREF9231_0676

superpathway of seleno-compound metabolism
1. O3-Acetyl-L-serine acetate-lyase (adding hydrogen sulfide) (rxn35480_c), EC 2.5.1.47
   O-Acetyl-L-serine + Selenide <-> Selenocysteine + Acetate  (cytosol)
   Genes: gvg:HMPREF0421_21031 or pfla:Pflav_073950

Nitrogen metabolism
1. ATP:carbamate phosphotransferase (rxn01016_c), EC 2.7.2.2
   Carbamate + ATP <-> ADP + Carbamoylphosphate  (cytosol)
   Genes: gvg:HMPREF0421_20758 or haxi:HAALTHF_04080n or gvg:HMPREF0421_20757
2. reduced ferredoxin:dinitrogen oxidoreductase (ATP-hydrolysing) (rxn06874_c), EC 1.18.6.1
   N2 + 16 H2O + 16 ATP + 8 Reducedferredoxin <-> H2 + 16 ADP + 16 Phosphate + 2 NH3 + 6 H+ + 8 Oxidizedferredoxin  (cytosol)
   Genes: mmob:F6R98_04795 or cyp:PCC8801_1785

Pentose and glucuronate interconversions
1. 2-Dehydro-3-Deoxy-D-Pentonate Glycolaldehyde-Lyase (Pyruvate-Forming) (rxn01306_c), EC 4.1.2.28
   2-Dehydro-3-deoxy-D-xylonate <-> Glycolaldehyde + Pyruvate  (cytosol)
   Genes: gvh:HMPREF9231_0874 or est:DN752_12410
2. GALU (rxn38117_c), EC 2.7.7.9
   UTP + Glucose-1-phosphate <-> PPi + UDP-glucose  (cytosol)
   Genes: gvh:HMPREF9231_0746

Butirosin and neomycin biosynthesis
1. FMN reductase (rxn13939_c), EC 1.5.1.-, 1.5.1.29, 1.5.1.38
   FMN + NADPH + H+ <-> FMNH2 + NADP  (cytosol)
   Genes: gvh:HMPREF9231_0112

Aminoacyl-tRNA biosynthesis
1. Glu-Trna(Gln):L-Glutamine Amido-Ligase(Adp-Forming) (rxn10534_c), EC 6.3.5.7
   Glu-tRNA(Gln) + H2O + ATP + L-Glutamine <-> Gln-tRNA(Gln) + ADP + Phosphate + L-Glutamate + H+  (cytosol)
   Genes: gvg:HMPREF0421_20063 or gva:HMPREF0424_0105 or gvg:HMPREF0421_20065
2. Asp-tRNA(Asn):L-glutamine amido-ligase (ADP-forming) (rxn11595_c), EC 6.3.5.6
   Asn-tRNA(Asn) + ADP + Phosphate + L-Glutamate + 2 H+ <-> Asp-tRNA(Asn) + H2O + ATP + L-Glutamine  (cytosol)
   Genes: gvg:HMPREF0421_20063 or gva:HMPREF0424_0105 or gvg:HMPREF0421_20065

N-Glycan biosynthesis
1. GDPmannose:dolichyl-phosphate O-beta-D-mannosyltransferase (rxn05918_c), EC 2.4.1.83
   Dolichyl phosphate + H+ + GDP-mannose <-> Dolichyl phosphate D-mannose + GDP  (cytosol)
   Genes: clg:Calag_0379

S-methyl-5'-thioadenosine degradation III
1. S-Methyl-5'-Thioadenosine Amidohydrolase (rxn16503_c), EC 3.5.4.31
   5-Methylthioadenosine + H2O + H+ <-> 5'-Deoxy-5'-methylthioinosine + NH3  (cytosol)
   Genes: mew:MSWAN_0085

Chloroalkane and chloroalkene degradation
1. cis-3-Chloro-2-propene-1-ol:NAD+ oxidoreductase (rxn14089_c), EC 1.1.1.1
   cis-3-Chloro-2-propene-1-ol + NAD <-> cis-3-Chloroallyl aldehyde + NADH + H+  (cytosol)
   Genes: gvh:HMPREF9231_0240 or gvg:HMPREF0421_20841
2. Reduced Ferredoxin:Acetylene Oxidoreductase (Atp-Hydrolysing) (rxn06926_c), EC 1.18.6.1
   Ethyne + H2O + ATP + H+ + Reducedferredoxin <-> Ethylene + ADP + Phosphate + Oxidizedferredoxin  (cytosol)
   Genes: mmob:F6R98_04795 or cyp:PCC8801_1785

Naphthalene degradation
1. Alcohol:Nad+ Oxidoreductase (rxn31891_c), EC 1.1.1.1
   (2-Naphthyl)methanol + NAD <-> 2-Naphthaldehyde + NADH + H+  (cytosol)
   Genes: gvh:HMPREF9231_0240 or gvg:HMPREF0421_20841
2. 1-Hydroxymethylnaphthalene:Nad+ Oxidoreductase (rxn04726_c), EC 1.1.1.1
   1-Naphthalenemethanol + NAD <-> 1-Naphthaldehyde + NADH + H+  (cytosol)
   Genes: gvh:HMPREF9231_0240 or gvg:HMPREF0421_20841

Citrate cycle (TCA cycle)
1. Complex_II (rxn30643_c), EC 1.3.5.1
   Q + Succinate <-> QH2 + Fumarate  (cytosol)
   Genes: gvg:HMPREF0421_20564 or gvh:HMPREF9231_0611
2. Fumarate Hydratase (rxn33856_c), EC 4.2.1.2
   L-Malate <-> H2O + Fumarate  (cytosol)
   Genes: ccv:CCV52592_0433

Steroid hormone biosynthesis
1. Estrone 3-sulfate sulfohydrolase (rxn02798_c), EC 3.1.6.1, 3.1.6.2
   Estrone 3-sulfate + H2O -> Estrone + Sulfate + H+  (cytosol)
   Genes: vir:X953_15095

Chlorocyclohexane and chlorobenzene degradation
1. Chloroacetic acid halidohydrolase (rxn03599_c), EC 3.8.1.2, 3.8.1.3
   Chloroacetic acid + H2O <-> Cl- + H+ + Glycolate  (cytosol)
   Genes: gvg:HMPREF0421_20683

Inositol phosphate metabolism
1. 1D-myo-Inositol 1-phosphate phosphohydrolase (rxn30897_c), EC 3.1.3.25
   Inositol 1-phosphate + H2O -> L-Inositol + Phosphate  (cytosol)
   Genes: gvg:HMPREF0421_20796
2. 1D-myo-Inositol 4-phosphate phosphohydrolase (rxn28169_c), EC 3.1.3.25
   Inositol 4-phosphate + H2O -> Phosphate + L-Inositol  (cytosol)
   Genes: gvg:HMPREF0421_20796

Retinol metabolism
1. Retinol Dehydrogenase (rxn32074_c), EC 1.1.1.1, 1.1.1.105
   Retinol + NAD <-> Retinal + NADH + H+  (cytosol)
   Genes: gvg:HMPREF0421_20841

Sulfur metabolism
1. alkanesulfonate, reduced-FMN:oxygen oxidoreductase (rxn07204_c), EC 1.14.14.5
   Alkanesulfonate + O2 + FMNH2 <-> H2O + FMN + Sulfite + RCHO  (cytosol)
   Genes: pam:PANA_1376

base-degraded thiamine salvage
1. 4-amino-5-aminomethyl-2-methylpyrimidine aminohydrolase (rxn16839_c), EC 3.5.99.2
   NH3 + Toxopyrimidine -> (4-amino-2-methylpyrimidin-5-yl)methanaminium + H2O + H+  (cytosol)
   Genes: gvh:HMPREF9231_0569

Glutathione metabolism
1. Cytosol Aminopeptidase (rxn31689_c), EC 3.4.11.1, 3.4.11.2, 3.4.11.23
   R-S-Cysteinylglycine + H2O <-> R-S-Alanine + Glycine  (cytosol)
   Genes: gvg:HMPREF0421_21190
2. L-cysteinylglycine dipeptidase (rxn32991_c), EC 3.4.11.1, 3.4.11.2, 3.4.11.23
   Cys-Gly + H2O <-> Glycine + L-Cysteine  (cytosol)
   Genes: gvg:HMPREF0421_21190

Limonene and pinene degradation
1. 4-isopropenyl-7-methyloxepan-2-one lactonohydrolase (rxn14136_c), EC 3.1.1.83
   (4S,7R)-4-Isopropenyl-7-methyl-2-oxo-oxepanone + H2O -> (3S)-6-Hydroxy-3-isopropenyl-heptanoate + H+  (cytosol)
   Genes: lmoi:VV02_08280

Caprolactam degradation
1. epsilon-Caprolactone lactonohydrolase (rxn02663_c), EC 3.1.1.-, 3.1.1.17
   2-Oxepanone + H2O -> 6-Hydroxyhexanoate + H+  (cytosol)
   Genes: lmoi:VV02_08280

archaetidylserine and archaetidylethanolamine biosynthesis
1. rxn46348_c, EC 1.3.1.101
   8 NAD(P)+ + (2S)-2,3-bis{[(3R,7R,11R)-3,7,11,15-tetramethylhexadecyl]oxy}propyl phosphate <-> 2,3-Bis-O-(geranylgeranyl)glycerol 1-phosphate + 8 NADH-P-OR-NOP + 8 H+  (cytosol)
2. rxn45744_c
   16 Oxidized-ferredoxins + (2S)-2,3-bis{[(3R,7R,11R)-3,7,11,15-tetramethylhexadecyl]oxy}propyl phosphate <-> 16 H+ + 2,3-Bis-O-(geranylgeranyl)glycerol 1-phosphate + 16 Reduced-ferredoxins  (cytosol)

hypotaurine degradation
1. rxn42436_c, EC 2.6.1.77
   Hypotaurine + Pyruvate <-> 2-sulfinoacetaldehyde + L-Alanine  (cytosol)
2. rxn44232_c
   H2O + 2-sulfinoacetaldehyde <-> Acetaldehyde + Sulfite  (cytosol)

fructoselysine and psicoselysine degradation
1. rxn11510 (rxn11510_c), EC 2.7.1.-, 2.7.1.218
   fructoselysine + ATP <-> Fructoselysine 6-phosphate + ADP + H+  (cytosol)

Carotenoid biosynthesis
1. 4,4'-Diapophytoene:Fad Oxidoreductase (rxn07468_c), EC 1.3.8.2
   Dehydrosqualene -> 4,4'-Diaponeurosporene + 6 H+  (cytosol)
2. 4,4'-Diapophytoene:Fad Oxidoreductase (rxn39847_c), EC 1.3.8.o
   3 FADH2 + 4,4'-Diaponeurosporene -> 3 FAD + Dehydrosqualene  (cytosol)

cellulose degradation I (cellulosome)
1. rxn46555_c
   Cellotetraose + 3 H2O <-> 4 D-Glucose  (cytosol)

L-methionine biosynthesis IV (archaea)
1. rxn41427_c, EC 2.8.1.m
   2 Reduced-ferredoxins + 3 H+ + H2S + L-Aspartate4-semialdehyde <-> 2 Oxidized-ferredoxins + H2O + Homocysteine  (cytosol)

L-proline biosynthesis II (from arginine)
1. L-Citrulline N5-carbamoyldihydrolase (rxn00465_c), EC 3.5.1.20
   H2O + 2 H+ + Citrulline <-> CO2 + NH3 + Ornithine  (cytosol)

superpathway of ergosterol biosynthesis I
1. squalene synthase (rxn23431_c), EC 2.5.1.21
   2 Farnesyldiphosphate + NADH-P-OR-NOP <-> 2 PPi + H+ + Supraene + NAD(P)+  (cytosol)

indole-3-acetate degradation
1. Anthranilate Hydroxylase (rxn17066_c), EC 1.14.12.1
   O2 + 3 H+ + Anthranilate + NADH-P-OR-NOP <-> CO2 + NH3 + Catechol + NAD(P)+  (cytosol)

pyoverdine I biosynthesis
1. RXN-11126 (rxn21417_c)
   2 N5-formyl-N5-hydroxy-L-ornithine + L-2,4-Diaminobutyrate + L-Glutamate + L-Lysine + L-Arginine + 2 L-Serine + L-Tyrosine + 2 L-Threonine <-> ferribactin + 12 H2O  (cytosol)
2. rxn42091_c
   11 ATP + L-Glutamate + L-Lysine + L-Arginine + 2 L-Serine + L-Tyrosine + 2 L-Threonine + L-2,4-Diaminobutyrate + 2 N5-formyl-N5-hydroxy-L-ornithine <-> H2O + 11 PPi + 11 AMP + 22 H+ + ferribactin  (cytosol)

poly(ribitol phosphate) wall teichoic acid biosynthesis I (B. subtilis)
1. Udp-N-Acetyl-D-Mannosamine:N-Acetyl-Beta-D-Glucosaminyldiphosphoundecaprenol Beta-1,4-N-Acetylmannosaminyltransferase (rxn03852_c), EC 2.4.1.187
   Undecaprenyl diphospho N-acetyl-glucosamine + UDP-N-acetyl-D-mannosamine <-> N-Acetyl-beta-D-mannosaminyl-1,4-N-acetyl-D- glucosaminyldiphosphoundecaprenol + UDP  (cytosol)

superpathway of phospholipid biosynthesis I (bacteria)
1. Acyl-Coa:Sn-Glycerol-3-Phosphate 1-O-Acyltransferase (rxn10204_c), EC 2.3.1.15
   Glycerol-3-phosphate + strcoa <-> CoA + 1-octadecanoyl-sn-glycerol 3-phosphate  (cytosol)

assimilatory sulfate reduction II
1. SULFITE-REDUCTASE-FERREDOXIN-RXN (rxn27266_c), EC 1.8.7.1
   3 H2O + H2S + 6 Oxidized-ferredoxins <-> 6 H+ + Sulfite + 6 Reduced-ferredoxins  (cytosol)

1,3-propanediol biosynthesis (engineered)
1. D-glucose transport in via proton symport (rxn05573_c)
   D-Glucose [extracellular] + H+ [extracellular] <-> D-Glucose [cytosol] + H+ [cytosol]

iron reduction and absorption
1. RXN-9458.ce (rxn25583_c)
   2 Fe2+ [extracellular] <-> 2 Fe2+ [cytosol]

hydrogen production I
1. bifurcating [FeFe] hydrogenase (rxn22535_c), EC 1.12.1.4
   NAD + 2 H2 + 2 Oxidized-ferredoxins <-> NADH + 3 H+ + 2 Reduced-ferredoxins  (cytosol)